R_gnavus (DriesClose/Validation-PaRMMoSaHN): tetrapyrrole biosynthesis I (from glutamate)
Organism: an organism or community that the file does not name
3 reactions and 3 genes.

1. porphobilinogen:(4-[2-carboxyethyl]-3-[carboxymethyl]pyrrol-2-yl)methyltransferase (hydrolysing) (rxn00060_c0), EC 2.5.1.61, 4.3.1.8
   H2O + 4 Porphobilinogen → 4 NH3 + Hydroxymethylbilane  (cytosol)
   Genes: BPNJPA_05210
   KEGG R00084; MetaNetX MNXR100658

2. Hydroxymethylbilane hydro-lyase(cyclizing) (rxn02264_c0), EC 4.2.1.75
   Hydroxymethylbilane ⇌ H2O + UroporphyrinogenIII  (cytosol)
   Genes: BPNJPA_05215
   KEGG R03165; MetaNetX MNXR105139

3. L-Glutamate:tRNA(Glu) ligase (AMP-forming) (rxn06937_c0), EC 6.1.1.17
   ATP + L-Glutamate + tRNA-Glu → PPi + H+ + AMP + L-Glutamyl-tRNA-Glu  (cytosol)
   Genes: BPNJPA_05945
   KEGG R05578; MetaNetX MNXR100295

Genes: BPNJPA_05210, BPNJPA_05215, BPNJPA_05945